Lactobacillus plantarum strain dm (Tjmoutinho/Lactobacillus): Lysine degradation
Organism: Lactiplantibacillus plantarum
3 reactions and 2 genes.
The model file names no subsystems; reactions are grouped by the subsystem or pathway that their identifiers have in BiGG, VMH, KEGG or MetaCyc, so a group may be only a fragment of its pathway.

- L-3-Aminobutyryl-CoA ⇌ NH3 + H+ + Crotonyl-CoA in the cytosol. L-3-Aminobutyryl-CoA ammonia-lyase (EC 4.3.1.14), encoded by 1590_._552_._peg_._3053.
- 2-Oxo-6-aminocaproate → H2O + H+ + delta1-Piperideine-2-carboxylate in the cytosol. 6-Amino-2-oxohexanoate cyclation, no gene assigned.
- H2O + NADP + Lysopine ⇌ NADPH + Pyruvate + L-Lysine + H+ in the cytosol. N2-(D-1-carboxylethyl)-L-lysine:NADP+ oxidoreductase (L-lysine-forming) (EC 1.5.1.16), encoded by 1590_._552_._peg_._1746.